Biosynthesis of ansamycins in Deinococcus radiodurans (strain ATCC 13939 / DSM 20539 / JCM 16871 / LMG 4051 / NBRC 15346 / NCIMB 9279 / R1 / VKM B-1422)
Subsystem of Path2Models BMID000000141241, a genome-scale metabolic model of Deinococcus radiodurans (strain ATCC 13939 / DSM 20539 / JCM 16871 / LMG 4051 / NBRC 15346 / NCIMB 9279 / R1 / VKM B-1422). It holds 1 reaction and 1 gene.
The model assigns no subsystems; reactions are grouped by the KEGG pathway of their KEGG reaction, so a group may be only a fragment of its pathway. Arrows are two-way because the pipeline did not curate directions.

- sedoheptulose 7-phosphate(2-) + 1-deoxy-1-imino-D-erythrose 4-phosphate ⇌ 3-amino-3-deoxy-D-fructose 6-phosphate + D-ribose 5-phosphate in the intracellular. sedoheptulose-7-phosphate:D-glyceraldehyde-3-phosphate glycolaldehydetransferase (EC 2.2.1.-, 2.2.1.1), encoded by DR_2256.